4-ethylphenol degradation (anaerobic) in an organism or community that the file does not name
Subsystem of metacyc_16_0_correct_with_REVERSE (sthiele/pyasp), a genome-scale metabolic model of an organism or community that the file does not name. It holds 6 reactions.
The model file names no subsystems; reactions are grouped by the subsystem or pathway that their identifiers have in BiGG, VMH, KEGG or MetaCyc, so a group may be only a fragment of its pathway.

- 4-ethylphenol: C8H10O + H2O: H2O + an oxidized electron acceptor: → S-1-(4-hydroxyphenyl)-ethanol: C8H10O2 + a reduced electron acceptor: in the CCO-CYTOSOL. RXN-9831, no gene assigned.
- S-1-(4-hydroxyphenyl)-ethanol: C8H10O2 + NAD+: C21H26N7O14P2 → 4-hydroxyaceto-phenone: C8H8O2 + NADH: C21H27N7O14P2 + H+: H in the CCO-CYTOSOL. RXN-9832, no gene assigned.
- 4-hydroxyaceto-phenone: C8H8O2 + CO2: CO2 + ATP: C10H12N5O13P3 + 2 H2O: H2O → 3 H+: H + 4-hydroxybenzoyl-acetate: C9H7O4 + AMP: C10H12N5O7P + 2 phosphate: HO4P in the CCO-CYTOSOL. RXN-9833, no gene assigned.
- 4-hydroxybenzoyl-acetate: C9H7O4 + coenzyme A: C21H32N7O16P3S + ATP: C10H12N5O13P3 → 4-hydroxybenzoyl-acetyl-CoA: C30H38N7O19P3S + AMP: C10H12N5O7P + diphosphate: HO7P2 in the CCO-CYTOSOL. RXN-9834, no gene assigned.
- 4-hydroxybenzoyl-acetyl-CoA: C30H38N7O19P3S + coenzyme A: C21H32N7O16P3S → 4-hydroxybenzoyl-CoA: C28H36N7O18P3S + acetyl-CoA: C23H34N7O17P3S in the CCO-CYTOSOL. RXN-9835, no gene assigned.
- 3-(4-hydroxyphenyl)-3-oxo-propionyl-CoA: C30H38N7O19P3S + coenzyme A: C21H32N7O16P3S → acetyl-CoA: C23H34N7O17P3S + 4-hydroxybenzoyl-CoA: C28H36N7O18P3S in the CCO-CYTOSOL. RXN-11246, no gene assigned.